One subsystem of Vibrio cholerae O395 (ModelSEED/ProjectNotebooks), a genome-scale metabolic model of Vibrio cholerae O395: 11 reactions and 15 genes.
The model file names no subsystems; reactions are grouped by the subsystem or pathway that their identifiers have in BiGG, VMH, KEGG or MetaCyc, so a group may be only a fragment of its pathway.

reaction | equation | compartment | EC | gene rule | PMID
L-Malate glyoxylate-lyase (CoA-acetylating) | Glyoxalate + H2O + Acetyl-CoA → H+ + L-Malate + CoA | cytosol | 2.3.3.9, 4.1.3.2 | peg_1092 | -
(S)-Malate:NADP+ oxidoreductase(oxaloacetate-decarboxylating) | L-Malate + NAD → NADH + Pyruvate + CO2 | cytosol | 1.1.1.38, 1.1.1.39 | peg_1560 | -
(R)-Lactate:NAD+ oxidoreductase | D-Lactate + NAD ⇌ NADH + H+ + Pyruvate | cytosol | 1.1.1.28 | peg_825 | -
Acetyl-CoA:formate C-acetyltransferase | Formate + Acetyl-CoA ⇌ CoA + Pyruvate | cytosol | 2.3.1.54 | peg_2123 | -
(S)-Lactate:ferricytochrome-c 2-oxidoreductase | L-Lactate + 2 Cytochrome c3+ ⇌ 2 H+ + 2 Cytochrome c2+ + Pyruvate | cytosol | 1.1.2.3 | peg_225 | -
ATP:pyruvate,water phosphotransferase | Pyruvate + H2O + ATP → Phosphoenolpyruvate + H+ + AMP + Phosphate | cytosol | 2.7.9.2 | peg_222 | -
Orthophosphate:oxaloacetate carboxyl-lyase (phosphorylating) | 2 H+ + Oxaloacetate + Phosphate ⇌ Phosphoenolpyruvate + H2O + CO2 | cytosol | 4.1.1.31 | peg_2802 | -
(S)-Malate:NADP+ oxidoreductase(oxaloacetate-decarboxylating) | L-Malate + NADP → NADPH + Pyruvate + CO2 | cytosol | 1.1.1.40 | peg_2830 | -
(R)-S-Lactoylglutathione methylglyoxal-lyase (isomerizing) | (R)-S-Lactoylglutathione ⇌ GSH + 2-Oxopropanal | cytosol | 4.4.1.5 | peg_1314 | -
Oxaloacetate carboxy-lyase | H+ + Oxaloacetate → Pyruvate + CO2 | cytosol | 1.1.1.38, 1.1.1.40, 4.1.1.112 | peg_1143 or peg_1142 or peg_1144 or peg_934 or peg_935 | -
S-(2-Hydroxyacyl)glutathione hydrolase | H2O + (R)-S-Lactoylglutathione → H+ + GSH + D-Lactate | cytosol | 3.1.2.6 | peg_2442 | -

Genes: peg_1092, peg_825, peg_1314, peg_2123, peg_1560, peg_225, peg_222, peg_1143, peg_1142, peg_1144, peg_934, peg_935, peg_2830, peg_2442, peg_2802

Subsystem: Pyruvate metabolism